One subsystem of Path2Models BMID000000142367, a genome-scale metabolic model of Escherichia coli O18:K1:H7 (strain IHE3034 / ExPEC): 4 reactions and 1 gene.
The model assigns no subsystems; reactions are grouped by the KEGG pathway of their KEGG reaction, so a group may be only a fragment of its pathway. Arrows are two-way because the pipeline did not curate directions.

1. Plasmanylcholine 2-acylhydrolase, EC 3.1.1.4
   1-alkyl-sn-glycero-3-phosphocholine + fatty acid anion <-> 2-acyl-1-alkyl-sn-glycero-3-phosphocholine + H2O  (intracellular)
   Genes: ECOK1_4271

2. Acyl-CoA:1-alkyl-sn-glycero-3-phosphocholine O-acyltransferase, EC 2.3.1.23, 2.3.1.63
   1-alkyl-sn-glycero-3-phosphocholine + acyl-CoA <-> CoA + 2-acyl-1-alkyl-sn-glycero-3-phosphocholine  (intracellular)
   Genes: ECOK1_4271

3. Plasmenylethanolamine 2-acylhydrolase, EC 3.1.1.4
   1-(alk-1-enyl)-sn-glycero-3-phosphoethanolamine + fatty acid anion <-> 1-(alk-1-enyl)-2-acyl-sn-glycero-3-phosphoethanolamine + H2O  (intracellular)
   Genes: ECOK1_4271

4. Acyl-CoA:1-alkenylglycerophosphoethanolamine O-acyltransferase, EC 2.3.1.121
   CoA + 1-(alk-1-enyl)-2-acyl-sn-glycero-3-phosphoethanolamine <-> acyl-CoA + 1-(alk-1-enyl)-sn-glycero-3-phosphoethanolamine  (intracellular)
   Genes: ECOK1_4271

Subsystem: Ether lipid metabolism